GCF_001421705 (apachecolab/GEM-Generation-Pipeline): Alternate Carbon and Nitrogen source, Dipeptide Metabolism
Organism: an organism or community that the file does not name
19 reactions and 3 genes.
The model file names no subsystems; reactions are grouped by the subsystem or pathway that their identifiers have in BiGG, VMH, KEGG or MetaCyc, so a group may be only a fragment of its pathway.

1. 1 Pyrroline 2 carboxylate cyclation
   5-Amino-2-oxopentanoate <-> 1-Pyrroline-2-carboxylate + H2O + H+  (cytosol)
   Genes: none (spontaneous)

2. Aminopeptidase  Ala His
   L alaninylhistidine + H2O -> L-Alanine + L-Histidine  (cytosol)
   Genes: WP_055838794.1 or WP_055842418.1

3. Aminopeptidase  Ala Leu
   L alaninylleucine + H2O -> L-Alanine + L-Leucine  (cytosol)
   Genes: WP_055838794.1 or WP_055842418.1

4. Hydrolysis of Leucylleucine in the small intestine for cellular uptake, EC 3.4.13
   H2O + Leucylleucine <-> 2 L-Leucine  (cytosol)
   Genes: WP_055838794.1 or WP_055842418.1

5. Aminopeptidase  Ala Thr
   L alaninylthreonine + H2O -> L-Alanine + L-Threonine  (cytosol)
   Genes: WP_055838794.1 or WP_055842418.1

6. Aminopeptidase  Ala Trp
   L alaninyltryptophan + H2O -> L-Alanine + L-Tryptophan  (cytosol)
   Genes: WP_055838794.1 or WP_055842418.1

7. Aminopeptidase  Gly Gln
   L glycinylglutamine + H2O -> L-Glutamine + Glycine  (cytosol)
   Genes: WP_055838794.1 or WP_055842418.1

8. Aminopeptidase  Gly Glu
   L glycinylglutamate + H2O -> L-Glutamate + Glycine  (cytosol)
   Genes: WP_055838794.1 or WP_055842418.1

9. Aminopeptidase  Gly Met
   L Glycinylmethionine + H2O -> Glycine + L-Methionine  (cytosol)
   Genes: WP_055838794.1 or WP_055842418.1

10. Aminopeptidase  Gly Ser
   L glycinylserine + H2O -> Glycine + L-Serine  (cytosol)
   Genes: WP_055838794.1 or WP_055842418.1

11. Aminopeptidase  His Gly
   H2O + L histidinylglycine -> Glycine + L-Histidine  (cytosol)
   Genes: WP_055838794.1 or WP_055842418.1

12. Aminopeptidase  His His
   H2O + L histidinylhistidine -> 2 L-Histidine  (cytosol)
   Genes: WP_055838794.1 or WP_055842418.1

13. Beta Alaninamide amidohydrolase
   Beta Alaninamide + H2O -> Beta-Alanine + Ammonium  (cytosol)
   Genes: WP_055840219.1

14. Beta alanine L alanine dipeptidase
   Beta alanylL alanine + H2O -> D-Alanine + L-Alanine  (cytosol)
   Genes: WP_055840219.1

15. Beta alanine beta alanine dipeptidase
   Beta alanyl beta alanine + H2O -> 2 D-Alanine  (cytosol)
   Genes: WP_055840219.1

16. Beta alanine L glycine dipeptidase
   Beta alanylL glycine + H2O -> D-Alanine + Glycine  (cytosol)
   Genes: WP_055840219.1

17. Beta alanine L leucine dipeptidase
   Beta alanylL leucine + H2O -> D-Alanine + L-Leucine  (cytosol)
   Genes: WP_055840219.1

18. Hydrolysis of glycylycine for uptake
   Glycylglycine + H2O -> 2 Glycine  (cytosol)
   Genes: WP_055838794.1 or WP_055842418.1

19. Hydrolysis of glycylphenylalanine, EC 3.4.11.2
   Glycylphenylalanine + H2O -> Glycine + L-Phenylalanine  (cytosol)
   Genes: WP_055838794.1 or WP_055842418.1